Staphylococcus aureus subsp. aureus COL SEED model (ModelSEED/ProjectNotebooks): Isoleucine degradation
Organism: Staphylococcus aureus subsp. aureus COL
8 reactions and 11 genes.

1. L-Isoleucine:2-oxoglutarate aminotransferase (rxn01575), EC 2.6.1.42
   2-Oxoglutarate + L-Isoleucine ⇌ L-Glutamate + 3MOP  (cytosol)
   Genes: peg.1053

2. rxn07434, EC 1.2.4.4
   TPP + H+ + 3MOP → CO2 + 2-Methyl-1-hydroxybutyl-TPP  (cytosol)
   Genes: peg.1794 and peg.1795

3. rxn07435, EC 1.2.4.4
   Lipoamide + 2-Methyl-1-hydroxybutyl-TPP ⇌ TPP + S-(2-Methylbutanoyl)-dihydrolipoamide-E  (cytosol)
   Genes: peg.1794 and peg.1795

4. (S)-2-methylbutanoyl-CoA:enzyme N6-(dihydrolipoyl)lysine (rxn06335), EC 2.3.1.168
   Dihydrolipoamide + 2-Methylbutyryl-CoA ⇌ CoA + S-(2-Methylbutanoyl)-dihydrolipoamide-E  (cytosol)
   Genes: peg.1793

5. (2S,3S)-3-hydroxy-2-methylbutanoyl-CoA:NAD+ oxidoreductase (rxn02933), EC 1.1.1.35
   NAD + 2-methyl-3-hydroxy-butyryl-CoA ⇌ NADH + H+ + 2-Methylacetoacetyl-CoA  (cytosol)
   Genes: (peg.2403) or (peg.678)

6. Propanoyl-CoA:acetyl-CoA C-acyltransferase (rxn00676), EC 2.3.1.16
   Acetyl-CoA + Propionyl-CoA ⇌ CoA + 2-Methylacetoacetyl-CoA  (cytosol)
   Genes: (peg.115) or (peg.677) or (peg.884)

7. (2S,3S)-3-Hydroxy-2-methylbutanoyl-CoA hydro-liase (rxn02934), EC 4.2.1.17
   2-methyl-3-hydroxy-butyryl-CoA ⇌ H2O + Tiglyl-CoA  (cytosol)
   Genes: peg.678

8. (S)-2-methylbutanoyl-CoA:oxygen 2,3-oxidoreductase (rxn02268), EC 1.3.99.2
   O2 + 2 2-Methylbutyryl-CoA → 2 H2O + 2 Tiglyl-CoA  (cytosol)
   Genes: (peg.2340) or (peg.626)

Genes: peg.1053, peg.2403, peg.678, peg.115, peg.677, peg.884, peg.1794, peg.1795, peg.1793, peg.2340, peg.626